Organism: Homo sapiens
Category: Metabolic

Description
A triglyceride (TG, triacylglycerol, TAG, or triacylglyceride) is an ester derived from glycerol and three fatty acids. Triglycerides are the main constituents of body fat in humans and other animals, as well as vegetable fat. They are also present in the blood to enable the bidirectional transference of adipose fat and blood glucose from the liver, and are a major component of human skin oils. (Wikipedia) De novo biosynthesis of triglycerides is also known as the phosphatidic acid pathway, and it is mainly associated with the liver and adipose tissue. All membrane-localized enzymes are coloured dark green in the image. First, dihydroxyacetone phosphate (or glycerone phosphate) from glycolysis is used by the cytosolic enzyme glycerol-3-phosphate dehydrogenase [NAD(+)] to synthesize sn-glycerol 3-phosphate. Second, the mitochondrial outer membrane enzyme glycerol-3-phosphate acyltransferase esterifies an acyl-group to the sn-1 position of sn-glycerol 3-phosphate to form 1-acyl-sn-glycerol 3-phosphate (lysophosphatidic acid or LPA). The next three steps are localized to the endoplasmic reticulum membrane. The enzyme 1-acyl-sn-glycerol-3-phosphate acyltransferase converts LPA into phosphatidic acid (1,2-diacyl-sn-glycerol 3-phosphate) by esterifying an acyl-group to the sn-2 position of the glycerol backbone. Next, magnesium-dependent phosphatidate phosphatase catalyzes the conversion of phosphatidic acid into diacylglycerol. Last, the enzyme diacylglycerol O-acyltransferase synthesizes triacylglycerol from diacylglycerol and a fatty acyl-CoA.

Proteins
Glycerol-3-phosphate acyltransferase 1, mitochondrial (GPAM, Q9HCL2); Glycerol-3-phosphate dehydrogenase [NAD(+)], cytoplasmic (GPD1, P21695); 1-acyl-sn-glycerol-3-phosphate acyltransferase alpha (AGPAT1, Q99943); Diacylglycerol O-acyltransferase 1 (DGAT1, O75907); Phosphatidate phosphatase LPIN1 (LPIN1, Q14693)

Metabolites
Coenzyme A; DG(20:2(11Z,14Z)/14:0/0:0); Dihydroxyacetone phosphate; Eicosadienoyl-CoA; Eicosatetraenoyl-CoA; Glycerol 3-phosphate; Hydrogen Ion; LPA(20:2(11Z,14Z)/0:0); NAD; NADH; PA(20:2(11Z,14Z)/14:0); Phosphate; TG(20:2(11Z,14Z)/14:0/20:4(8Z,11Z,14Z,17Z)); Tetradecanoyl-CoA; Water

Reactions and transport
1. NADH + Dihydroxyacetone phosphate + Hydrogen Ion => NAD + Glycerol 3-phosphate; catalysed by Glycerol-3-phosphate dehydrogenase [NAD(+)], cytoplasmic (GPD1)
2. Eicosadienoyl-CoA + Glycerol 3-phosphate => Coenzyme A + LPA(20:2(11Z,14Z)/0:0); catalysed by Glycerol-3-phosphate acyltransferase 1, mitochondrial (GPAM)
3. Tetradecanoyl-CoA + LPA(20:2(11Z,14Z)/0:0) => Coenzyme A + PA(20:2(11Z,14Z)/14:0); catalysed by 1-acyl-sn-glycerol-3-phosphate acyltransferase alpha (AGPAT1)
4. Water + PA(20:2(11Z,14Z)/14:0) => DG(20:2(11Z,14Z)/14:0/0:0) + Phosphate; catalysed by Phosphatidate phosphatase LPIN1 (LPIN1)
5. DG(20:2(11Z,14Z)/14:0/0:0) + Eicosatetraenoyl-CoA => Coenzyme A + TG(20:2(11Z,14Z)/14:0/20:4(8Z,11Z,14Z,17Z)); catalysed by Diacylglycerol O-acyltransferase 1 (DGAT1)

Linked pathways
Glycolysis via Dihydroxyacetone phosphate

References
PMID 18238778, PMID 21873652, PMID 16214399, PMID 8944226, PMID 24549054, PMID 7772607, PMID 14702039, PMID 17974005

Pathway: De Novo Triacylglycerol Biosynthesis TG(20:2(11Z,14Z)/14:0/20:4(8Z,11Z,14Z,17Z)) (SMP0034513, PW035415)